One subsystem of AGORA 1.03 Bacteroides sp. 4_1_36, a genome-scale metabolic model of Bacteroides sp. 4_1_36: 3 reactions and 25 genes.

1. b-galactosidase, EC 3.2.1.108, 3.2.1.23
   H2O + Lactose → D-Galactose + D-glucose  (cytosol)
   Genes: 457393.3.peg.1002 or 457393.3.peg.1070 or 457393.3.peg.1813 or 457393.3.peg.194 or 457393.3.peg.2042 or 457393.3.peg.2053 or (457393.3.peg.2141 and 457393.3.peg.2142 and 457393.3.peg.2143) or 457393.3.peg.2213 or 457393.3.peg.3026 or 457393.3.peg.3511 or 457393.3.peg.643 or (457393.3.peg.696 and 457393.3.peg.699) or (457393.3.peg.771 and 457393.3.peg.772) or 457393.3.peg.773 or 457393.3.peg.780 or 457393.3.peg.902

2. Galactokinase
   ATP + D-Galactose → ADP + (2R,3R,4S,5R,6R)-3,4,5-trihydroxy-6-(hydroxymethyl)oxan-2-yl phosphate + H+  (cytosol)
   Genes: 457393.3.peg.1571

3. UDPglucose 4-Epimerase, EC 5.1.3.2
   UDPglucose ⇌ UDP-D-galactose(2-)  (cytosol)
   Genes: 457393.3.peg.1065 or 457393.3.peg.1197 or 457393.3.peg.1212 or 457393.3.peg.1368

Genes: 457393.3.peg.1571, 457393.3.peg.1002, 457393.3.peg.1070, 457393.3.peg.1813, 457393.3.peg.194, 457393.3.peg.2042, 457393.3.peg.2053, 457393.3.peg.2141, 457393.3.peg.2142, 457393.3.peg.2143, 457393.3.peg.2213, 457393.3.peg.3026, 457393.3.peg.3511, 457393.3.peg.643, 457393.3.peg.696, 457393.3.peg.699, 457393.3.peg.771, 457393.3.peg.772, 457393.3.peg.773, 457393.3.peg.780, 457393.3.peg.902, 457393.3.peg.1065, 457393.3.peg.1197, 457393.3.peg.1212, 457393.3.peg.1368

Subsystem: Galactose metabolism